One subsystem of Model Exported from COBRA Toolbox (Chao-NNU/Pan-genome-sacle-metabolic-model-of-Aspergillus), a genome-scale metabolic model of Aspergillus fumigatus: 413 reactions and 12 genes (part 2 of 2).
The model file names no subsystems; reactions are grouped by the subsystem or pathway that their identifiers have in BiGG, VMH, KEGG or MetaCyc, so a group may be only a fragment of its pathway.

218. folate transport
   folate(2-) [cytosol] ⇌ folate(2-) [mitochondrion]

219. tetrahydropteroyl di-L-glutamate export_1_0_1_1_1_1_0_1_1_1_1_0_1_1_1_1_0_1_1_1_1_0_1_1_1
   tetrahydropteroyl di-L-glutamate [cytosol] ⇌ tetrahydropteroyl di-L-glutamate [extracellular]

220. neurosporaxanthin export
   neurosporaxanthin [cytosol] ⇌ neurosporaxanthin [extracellular]

221. 2.5-furandimethanol export_1_0_1_1_1_1_0_1_1_1_1_0_1_1_1_1_0_1_1_1_1_0_1_1_1
   2,5-furandimethanol [cytosol] ⇌ 2,5-furandimethanol [extracellular]

222. 3-methyl-2-butenal export
   3-methyl-2-butenal [cytosol] ⇌ 3-methyl-2-butenal [extracellular]

223. oxaloacetate(2-) transport
   oxaloacetate(2-) [cytosol] ⇌ oxaloacetate(2-) [peroxisome]

224. D-aspartate zwitterion export
   D-aspartate zwitterion [extracellular] + H+ [extracellular] ⇌ D-aspartate zwitterion [cytosol] + H+ [cytosol]

225. D-aspartate(1-) transport
   D-aspartate zwitterion [cytosol] ⇌ D-aspartate zwitterion [peroxisome]

226. sphingomyelin export
   sphingomyelin 26 [cytosol] ⇌ sphingomyelin 26 [extracellular]

227. sphingomyelin export
   sphingomyelin 24 [cytosol] ⇌ sphingomyelin 24 [extracellular]

228. ceramide C (C24) export
   ceramide D (C24) [cytosol] ⇌ ceramide D (C24) [extracellular]

229. 2.3-dihydroxybenzoate export
   2,3-dihydroxybenzoate [extracellular] ⇌ 2,3-dihydroxybenzoate [cytosol]

230. salicyl alcohol export
   salicyl alcohol [extracellular] ⇌ salicyl alcohol [cytosol]

231. (2-hydroxyphenyl)acetate export
   (2-hydroxyphenyl)acetate [cytosol] + H+ [cytosol] ⇌ (2-hydroxyphenyl)acetate [extracellular] + H+ [extracellular]

232. 2-Methylbutanal export
   2-Methylbutanal [cytosol] ⇌ 2-methylbutanal [extracellular]

233. 2-methylbutan-1-ol export
   2-methylbutan-1-ol [cytosol] ⇌ 2-methylbutan-1-ol [extracellular]

234. 2-methylpropanal export
   2-methylpropanal [cytosol] ⇌ 2-methylpropanal [extracellular]

235. 3-Carboxy-3-hydroxy-4-methylpentanoate export
   3-carboxy-3-hydroxy-4-methylpentanoate [cytosol] ⇌ 3-carboxy-3-hydroxy-4-methylpentanoate [extracellular]

236. (S)-3-methyl-2-oxopentanoate export
   (S)-3-methyl-2-oxopentanoate [extracellular] ⇌ (S)-3-methyl-2-oxopentanoate [cytosol]

237. (S)-3-methyl-2-oxopentanoate transport
   (S)-3-methyl-2-oxopentanoate [cytosol] ⇌ (S)-3-methyl-2-oxopentanoate [mitochondrion]

238. 3-methylthiopropanal export
   3-methylthiopropanal [cytosol] ⇌ 3-methylthiopropanal [extracellular]

239. 4-Hydroxybenzoate export_1_0_1_1_1_1_0_1_1_1_1_0_1_1_1_1_0_1_1_1_1_0_1_1_1
   4-hydroxybenzoate [extracellular] ⇌ 4-hydroxybenzoate [cytosol]

240. 4-Hydroxybenzoate transport
   4-hydroxybenzoate [cytosol] ⇌ 4-hydroxybenzoate [mitochondrion]

241. (4-hydroxyphenyl)acetaldehyde export_1_1_0_0_0_1_1_0_0_0_1_1_0_0_0_1_1_0_0_0_1_1_0_0_0
   (4-hydroxyphenyl)acetaldehyde [cytosol] ⇌ (4-hydroxyphenyl)acetaldehyde [extracellular]

242. 5aop_e export
   5-amino-4-oxopentanoate [cytosol] ⇌ 5-amino-4-oxopentanoate [extracellular]

243. 8-amino-7-oxononanoic acid zwitterion export
   8-amino-7-oxononanoic acid zwitterion [extracellular] + H+ [extracellular] ⇌ 8-amino-7-oxononanoic acid zwitterion [cytosol] + H+ [cytosol]

244. D-arabinitol export
   D-arabinitol [extracellular] ⇌ D-arabinitol [cytosol]

245. 4-aminobutanoate export_1_1_1_1_0_1_1_1_1_0_1_1_1_1_0_1_1_1_1_0_1_1_1_1_0
   4-aminobutanoate [extracellular] + H+ [extracellular] ⇌ 4-aminobutanoate [cytosol] + H+ [cytosol]

246. 4-aminobutanoate transport
   4-aminobutanoate [cytosol] ⇌ 4-aminobutanoate [mitochondrion]

247. Acetaldehyde export
   acetaldehyde [cytosol] ⇌ acetaldehyde [extracellular]

248. acetamide export
   acetamide [cytosol] ⇌ acetamide [extracellular]

249. Acetate export
   acetate [cytosol] ⇌ acetate [extracellular]

250. (R)-Acetoin export
   (R)-acetoin [cytosol] ⇌ (R)-acetoin [extracellular]

251. gamma-Amino-gamma-cyanobutanoate export
   gamma-Amino-gamma-cyanobutanoate [extracellular] ⇌ gamma-amino-gamma-cyanobutanoate [cytosol]

252. Adenine export
   adenine [extracellular] + H+ [extracellular] ⇌ adenine [cytosol] + H+ [cytosol]

253. Adenosine export_1_0_1_1_0_1_0_1_1_0_1_0_1_1_0_1_0_1_1_0_1_0_1_1_0
   adenosine [extracellular] + H+ [extracellular] ⇌ adenosine [cytosol] + H+ [cytosol]

254. D-Galactosyl-(1->3)-1D-myo-inositol export
   alpha-D-galactosyl-(1->3)-1D-myo-inositol [cytosol] ⇌ alpha-D-galactosyl-(1->3)-1D-myo-inositol [extracellular]

255. agmatinium(2 +) export
   agmatinium(2+) [cytosol] ⇌ agmatinium(2+) [extracellular]

256. 2-oxoglutarate(2-) export
   2-oxoglutarate [extracellular] + H+ [extracellular] ⇌ 2-oxoglutarate [cytosol] + H+ [cytosol]

257. 2-oxoglutarate(2-) transport
   2-oxoglutarate [cytosol] ⇌ 2-oxoglutarate [peroxisome]

258. L-alanine zwitterion export_1_1_0_1_1_1_1_0_1_1_1_1_0_1_1_1_1_0_1_1_1_1_0_1_1
   L-alanine zwitterion [extracellular] + H+ [extracellular] ⇌ L-alanine zwitterion [cytosol] + H+ [cytosol]

259. urea-1-carboxylate export
   urea-1-carboxylate [extracellular] ⇌ urea-1-carboxylate [cytosol]

260. allantoin export
   allantoin [cytosol] ⇌ allantoin [extracellular]

261. allantoate export_1_1_1_0_1_1_1_1_0_1_1_1_1_0_1_1_1_1_0_1_1_1_1_0_1
   allantoate [extracellular] ⇌ allantoate [cytosol]

262. S-adenosyl-L-methionine zwitterion export
   S-adenosyl-L-methionine zwitterion [extracellular] + H+ [extracellular] ⇌ S-adenosyl-L-methionine zwitterion [cytosol] + H+ [cytosol]

263. S-adenosyl-L-methionine zwitterion transport
   S-adenosyl-L-methionine zwitterion [cytosol] ⇌ S-adenosyl-L-methionine zwitterion [mitochondrion]

264. alpha-aminopropionitrile export
   alpha-aminopropionitrile [extracellular] ⇌ alpha-aminopropionitrile [cytosol]

265. arbutin export
   arbutin [extracellular] ⇌ arbutin [cytosol]

266. beta-alanine zwitterion export
   beta-alanine zwitterion [extracellular] + H+ [extracellular] ⇌ beta-alanine zwitterion [cytosol] + H+ [cytosol]

267. betaine aldehyde export
   betaine aldehyde [extracellular] ⇌ betaine aldehyde [cytosol]

268. Galactosylglycerol export
   3-beta-D-galactosyl-sn-glycerol [cytosol] ⇌ 3-beta-D-galactosyl-sn-glycerol [extracellular]

269. biotin export
   biotinate [extracellular] + H+ [extracellular] ⇌ biotinate [cytosol] + H+ [cytosol]

270. biotin transport
   biotinate [cytosol] ⇌ biotinate [mitochondrion]

271. butyrate export
   butyrate [cytosol] + H+ [cytosol] ⇌ butyrate [extracellular] + H+ [extracellular]

272. benzyl alcohol export_1_0_0_0_0_1_0_0_0_0_1_0_0_0_0_1_0_0_0_0_1_0_0_0_0
   benzyl alcohol [extracellular] ⇌ benzyl alcohol [cytosol]

273. benzoate(1-) export_1_0_0_0_0_1_0_0_0_0_1_0_0_0_0_1_0_0_0_0_1_0_0_0_0
   benzoate(1-) [extracellular] ⇌ benzoate(1-) [cytosol]

274. catechol export
   Catechol [extracellular] ⇌ Catechol [cytosol]

275. choline export
   choline [extracellular] ⇌ choline [cytosol]

276. L-citrulline zwitterion export
   L-citrulline zwitterion [cytosol] ⇌ L-citrulline zwitterion [extracellular]

277. cytosine export
   cytosine [extracellular] + H+ [extracellular] ⇌ cytosine [cytosol] + H+ [cytosol]

278. L-cysteine zwitterion export_1_0_0_0_1_1_0_0_0_1_1_0_0_0_1_1_0_0_0_1_1_0_0_0_1
   L-cysteine zwitterion [extracellular] + H+ [extracellular] ⇌ L-cysteine zwitterion [cytosol] + H+ [cytosol]

279. 2'-deoxyadenosine export
   2'-deoxyadenosine [extracellular] + H+ [extracellular] ⇌ 2'-deoxyadenosine [cytosol] + H+ [cytosol]

280. D-alanine zwitterion export
   D-alanine zwitterion [extracellular] + H+ [extracellular] ⇌ D-alanine zwitterion [cytosol] + H+ [cytosol]

281. D-alanine zwitterion transport_0_0_0_1_0_0_0_0_1_0_0_0_0_1_0_0_0_0_1_0_0_0_0_1_0
   D-alanine zwitterion [cytosol] ⇌ D-alanine zwitterion [peroxisome]

282. 7.8-diaminononanoate cation export
   7,8-diaminononanoate cation [extracellular] + H+ [extracellular] ⇌ 7,8-diaminononanoate cation [cytosol] + H+ [cytosol]

283. 2'-deoxyguanosine export
   2'-deoxyguanosine [extracellular] + H+ [extracellular] ⇌ 2'-deoxyguanosine [cytosol] + H+ [cytosol]

284. Dihydroxyacetone export
   dihydroxyacetone [cytosol] ⇌ dihydroxyacetone [extracellular]

285. (R)-lactate export
   H+ [extracellular] + (R)-lactate [extracellular] ⇌ H+ [cytosol] + (R)-lactate [cytosol]

286. (R)-lactate transport
   (R)-lactate [cytosol] ⇌ (R)-lactate [peroxisome]

287. N-dimethylethanolamine export
   N,N-dimethylethanolamine [extracellular] ⇌ N,N-dimethylethanolamine [cytosol]

288. dTMP(2-) export
   dTMP(2-) [cytosol] ⇌ dTMP(2-) [extracellular]

289. dTTP(4-) export
   dTTP(4-) [extracellular] ⇌ dTTP(4-) [cytosol]

290. 2'-deoxyuridine export
   2'-deoxyuridine [extracellular] + H+ [extracellular] ⇌ 2'-deoxyuridine [cytosol] + H+ [cytosol]

291. Epimelibiose export
   epimelibiose [cytosol] ⇌ epimelibiose [extracellular]

292. ethanolaminium(1+) export_1_0_1_1_1_1_0_1_1_1_1_0_1_1_1_1_0_1_1_1_1_0_1_1_1
   ethanolaminium(1+) [cytosol] ⇌ ethanolaminium(1+) [extracellular]

293. formamide export
   formamide [cytosol] ⇌ formamide [extracellular]

294. D-galactopyranose export
   D-galactopyranose [extracellular] ⇌ D-galactopyranose [cytosol]

295. D-glucosamine(1+) export
   D-glucosamine(1+) [extracellular] ⇌ D-glucosamine(1+) [cytosol]

296. L-glutamine zwitterion export_1_1_1_0_1_1_1_1_0_1_1_1_1_0_1_1_1_1_0_1_1_1_1_0_1
   L-glutamine zwitterion [extracellular] + H+ [extracellular] ⇌ L-glutamine zwitterion [cytosol] + H+ [cytosol]

297. L-glutamate(1-) export
   L-glutamate [extracellular] + 2 H+ [extracellular] ⇌ L-glutamate [cytosol] + 2 H+ [cytosol]

298. L-glutamate(1-) transport
   L-aspartate [mitochondrion] + L-glutamate [cytosol] ⇌ L-aspartate [cytosol] + L-glutamate [mitochondrion]

299. L-aspartate(1-) export_0_1_1_1_1_0_1_1_1_1_0_1_1_1_1_0_1_1_1_1_0_1_1_1_1
   L-aspartate [extracellular] + 2 H+ [extracellular] ⇌ L-aspartate [cytosol] + 2 H+ [cytosol]

300. L-glutamate(1-) transport
   L-glutamate [cytosol] ⇌ L-glutamate [mitochondrion]

301. glycolate(1-) export
   glycolate(1-) [extracellular] + H+ [extracellular] ⇌ glycolate(1-) [cytosol] + H+ [cytosol]

302. glycogen export
   Glycogen C6H10O5 [extracellular] ⇌ Glycogen C6H10O5 [cytosol]

303. D-glycerate export
   D-glycerate [cytosol] ⇌ D-glycerate [extracellular]

304. Glycerol export
   glycerol [cytosol] ⇌ glycerol [extracellular]

305. glycine zwitterion export_1_1_0_1_1_1_1_0_1_1_1_1_0_1_1_1_1_0_1_1_1_1_0_1_1
   glycine zwitterion [extracellular] + H+ [extracellular] ⇌ glycine zwitterion [cytosol] + H+ [cytosol]

306. glycine zwitterion transport
   glycine zwitterion [cytosol] ⇌ glycine zwitterion [mitochondrion]

307. Guanosine export
   guanosine [extracellular] + H+ [extracellular] ⇌ guanosine [cytosol] + H+ [cytosol]

308. Oxidized glutathione export
   oxidized glutathione [extracellular] ⇌ oxidized glutathione [cytosol]

309. Guanine export_1_1_0_0_0_1_1_0_0_0_1_1_0_0_0_1_1_0_0_0_1_1_0_0_0
   guanine [extracellular] + H+ [extracellular] ⇌ guanine [cytosol] + H+ [cytosol]

310. 5-hydroxymethylfurfural export_1_0_1_1_1_1_0_1_1_1_1_0_1_1_1_1_0_1_1_1_1_0_1_1_1
   5-hydroxymethylfurfural [extracellular] ⇌ 5-hydroxymethylfurfural [cytosol]

311. Hydroquinone export
   H+ [extracellular] + hydroquinone [extracellular] ⇌ H+ [cytosol] + hydroquinone [cytosol]

312. Indole-3-acetamide export
   indole-3-acetamide [extracellular] ⇌ Indole-3-acetamide [cytosol]

313. isobutanol export_1_0_1_1_1_1_0_1_1_1_1_0_1_1_1_1_0_1_1_1_1_0_1_1_1
   isobutanol [cytosol] ⇌ isobutanol [extracellular]

314. isobutyrate export
   H+ [cytosol] + isobutyrate [cytosol] ⇌ H+ [extracellular] + isobutyrate [extracellular]

315. indol-3-ylacetaldehyde export
   indol-3-ylacetaldehyde [cytosol] ⇌ indol-3-ylacetaldehyde [extracellular]

316. L-iditol export
   L-iditol [extracellular] ⇌ L-iditol [cytosol]

317. Indole-3-acetate export
   H+ [cytosol] + indole-3-acetate [cytosol] ⇌ H+ [extracellular] + indole-3-acetate [extracellular]

318. myo-Inositol export_1_1_0_0_1_1_1_0_0_1_1_1_0_0_1_1_1_0_0_1_1_1_0_0_1
   myo-inositol [extracellular] ⇌ myo-Inositol [cytosol]

319. alpha-lactose export
   H+ [extracellular] + alpha-lactose [extracellular] ⇌ H+ [cytosol] + alpha-lactose [cytosol]

320. (S)-lactate export
   H+ [extracellular] + (S)-lactate [extracellular] ⇌ H+ [cytosol] + (S)-lactate [cytosol]

321. L-lysinium(1+) export
   H+ [extracellular] + L-lysinium [extracellular] ⇌ H+ [cytosol] + L-lysinium [cytosol]

322. Maltotriose export
   maltotriose [extracellular] ⇌ maltotriose [cytosol]

323. Melibiitol export
   melibiitol [cytosol] ⇌ melibiitol [extracellular]

324. N-methylethanolamine export
   N-methylethanolamine [extracellular] ⇌ N-methylethanolamine [cytosol]

325. methionol export
   methionol [cytosol] ⇌ methionol [extracellular]

326. L-methionine zwitterion export_1_0_0_0_0_1_0_0_0_0_1_0_0_0_0_1_0_0_0_0_1_0_0_0_0
   H+ [extracellular] + L-methionine zwitterion [extracellular] ⇌ H+ [cytosol] + L-methionine zwitterion [cytosol]

327. L-methionine zwitterion transport
   L-methionine zwitterion [cytosol] ⇌ L-methionine zwitterion [mitochondrion]

328. methylammonium export
   H+ [extracellular] + methylammonium [extracellular] ⇌ H+ [cytosol] + methylammonium [cytosol]

329. (S)-methylmalonate semialdehyde(1-) export
   (S)-methylmalonate semialdehyde [extracellular] ⇌ (S)-methylmalonate semialdehyde [cytosol]

330. (S)-Methylmalonate semialdehyde transport
   (S)-methylmalonate semialdehyde [cytosol] ⇌ (S)-methylmalonate semialdehyde [mitochondrion]

331. nitrite export
   nitrite [extracellular] ⇌ nitrite [cytosol]

332. Ammonium transport
   ammonium [cytosol] ⇌ ammonium [peroxisome]

333. nitrate export
   nitrate [extracellular] ⇌ nitrate [cytosol]

334. 5-oxo-L-prolinate export
   5-oxo-L-prolinate [cytosol] ⇌ 5-oxo-L-prolinate [extracellular]

335. 2-phenylacetamide export
   2-phenylacetamide [extracellular] ⇌ 2-phenylacetamide [cytosol]

336. adenosine 3'.5'-bismonophosphate(4-) export
   adenosine 3',5'-bismonophosphate(4-) [extracellular] ⇌ adenosine 3',5'-bismonophosphate(4-) [cytosol]

337. adenosine 3'.5'-bismonophosphate(4-) transport
   adenosine 3',5'-bismonophosphate(4-) [cytosol] ⇌ adenosine 3',5'-bismonophosphate(4-) [mitochondrion]

338. cellobiose transport
   cellobiose [extracellular] ⇌ cellobiose [cytosol]

339. (S)-3-Hydroxyisobutyrate transport
   (S)-3-hydroxyisobutyrate [cytosol] ⇌ (S)-3-hydroxyisobutyrate [extracellular]

340. aminoacetaldehyde transport
   ammonioacetaldehyde [cytosol] ⇌ ammonioacetaldehyde [extracellular]

341. phosphonatoenolpyruvate export_1_1_0_1_1_1_1_0_1_1_1_1_0_1_1_1_1_0_1_1_1_1_0_1_1
   H+ [extracellular] + phosphonatoenolpyruvate [extracellular] ⇌ H+ [cytosol] + phosphonatoenolpyruvate [cytosol]

342. phenol export
   Phenol [extracellular] ⇌ Phenol [cytosol]

343. keto-phenylpyruvate export
   H+ [extracellular] + keto-phenylpyruvate [extracellular] ⇌ H+ [cytosol] + keto-phenylpyruvate [cytosol]

344. (R)-pantothenate export
   H+ [extracellular] + (R)-pantothenate [extracellular] ⇌ H+ [cytosol] + (R)-pantothenate [cytosol]

345. pyridoxaminium(1+) export
   H+ [extracellular] + pyridoxaminium(1+) [extracellular] ⇌ H+ [cytosol] + pyridoxaminium(1+) [cytosol]

346. Pyridoxine export
   H+ [extracellular] + pyridoxine [extracellular] ⇌ H+ [cytosol] + pyridoxine [cytosol]

347. Pyridoxal export_1_1_0_1_1_1_1_0_1_1_1_1_0_1_1_1_1_0_1_1_1_1_0_1_1
   H+ [extracellular] + pyridoxal [extracellular] ⇌ H+ [cytosol] + pyridoxal [cytosol]

348. L-homoserine zwitterion export
   H+ [cytosol] + L-homoserine zwitterion [cytosol] ⇌ H+ [extracellular] + L-homoserine zwitterion [extracellular]

349. L-rhamnono-1.4-lactone export_1_0_0_0_0_1_0_0_0_0_1_0_0_0_0_1_0_0_0_0_1_0_0_0_0
   L-rhamnono-1,4-lactone [extracellular] ⇌ L-rhamnono-1,4-lactone [cytosol]

350. L-rhamnonate export
   L-rhamnonate [extracellular] ⇌ L-rhamnonate [cytosol]

351. D-Ribose export
   D-ribose [extracellular] ⇌ D-ribose [cytosol]

352. L-rhamnose export
   L-rhamnose [cytosol] ⇌ L-rhamnose [extracellular]

353. Salicin export
   salicin [extracellular] ⇌ salicin [cytosol]

354. L-serine zwitterion export
   H+ [extracellular] + L-serine zwitterion [extracellular] ⇌ H+ [cytosol] + L-serine zwitterion [cytosol]

355. Geranylgeranyl diphosphate export
   geranylgeranyl diphosphate(3-) [cytosol] ⇌ geranylgeranyl diphosphate(3-) [extracellular]

356. spermine export
   H+ [cytosol] + spermine(4+) [extracellular] ⇌ H+ [extracellular] + spermine(4+) [cytosol]

357. Sucrose export
   H+ [extracellular] + sucrose [extracellular] → H+ [cytosol] + sucrose [cytosol]

358. succinicate semialdehyde(1-) export
   succinicate semialdehyde(1-) [extracellular] ⇌ succinicate semialdehyde(1-) [cytosol]

359. succinicate semialdehyde(1-) transport
   succinicate semialdehyde(1-) [cytosol] ⇌ succinicate semialdehyde(1-) [mitochondrion]

360. thiamine(1+) export
   thiamine(1+) [extracellular] ⇌ thiamine(1+) [cytosol]

361. L-threonine zwitterion export_1_0_1_1_1_1_0_1_1_1_1_0_1_1_1_1_0_1_1_1_1_0_1_1_1
   H+ [extracellular] + L-threonine zwitterion [extracellular] ⇌ H+ [cytosol] + L-threonine zwitterion [cytosol]

362. toluene export_1_0_0_0_0_1_0_0_0_0_1_0_0_0_0_1_0_0_0_0_1_0_0_0_0
   toluene [extracellular] ⇌ toluene [cytosol]

363. urate export
   Urate C5H4N4O3 [cytosol] ⇌ Urate C5H4N4O3 [extracellular]

364. urea export
   Urea [extracellular] ⇌ Urea [cytosol]

365. Uridine export
   H+ [extracellular] + uridine [extracellular] ⇌ H+ [cytosol] + uridine [cytosol]

366. L-valine zwitterion export
   L-valine zwitterion [extracellular] ⇌ L-valine zwitterion [cytosol]

367. L-valine zwitterion transport
   L-valine zwitterion [cytosol] ⇌ L-valine zwitterion [mitochondrion]

368. D-Xylose export
   D-xylose [extracellular] ⇌ D-xylose [cytosol]

369. Xylitol export
   xylitol [extracellular] ⇌ xylitol [cytosol]

370. D-Xylulose export_1_0_0_0_1_1_0_0_0_1_1_0_0_0_1_1_0_0_0_1_1_0_0_0_1
   D-xylulose [extracellular] ⇌ D-xylulose [cytosol]

371. alpha-D-glucose 1-phosphate(2-) export
   alpha-D-glucose 1-phosphate(2-) [cytosol] → alpha-D-glucose 1-phosphate(2-) [extracellular]

372. alpha-D-mannose 1-phosphate(2-) export_1_1_0_0_0_1_1_0_0_0_1_1_0_0_0_1_1_0_0_0_1_1_0_0_0
   alpha-D-mannose 1-phosphate(2-) [cytosol] → alpha-D-mannose 1-phosphate(2-) [extracellular]

373. alpha-D-mannose 6-phosphate(2-) export_1_1_0_1_0_1_1_0_1_0_1_1_0_1_0_1_1_0_1_0_1_1_0_1_0
   alpha-D-mannose 6-phosphate(2-) [cytosol] → alpha-D-mannose 6-phosphate(2-) [extracellular]

374. Glyoxylate export_0_1_1_0_0_0_1_1_0_0_0_1_1_0_0_0_1_1_0_0_0_1_1_0_0
   glyoxylate [cytosol] + H+ [cytosol] ⇌ glyoxylate [extracellular] + H+ [extracellular]

375. sn-Glycero-3-phosphocholine export_0_1_0_0_1_0_1_0_0_1_0_1_0_0_1_0_1_0_0_1_0_1_0_0_1
   sn-glycero-3-phosphocholine [extracellular] ⇌ sn-glycero-3-phosphocholine [cytosol]

376. oxaloacetate(2-) export_0_1_1_1_1_0_1_1_1_1_0_1_1_1_1_0_1_1_1_1_0_1_1_1_1
   H+ [cytosol] + oxaloacetate(2-) [cytosol] ⇌ H+ [extracellular] + oxaloacetate(2-) [extracellular]

377. chitin export_0_1_0_0_0_0_1_0_0_0_0_1_0_0_0_0_1_0_0_0_0_1_0_0_0
   Chitin monomer [extracellular] ⇌ Chitin monomer [cytosol]

378. carbamoyl phosphate(2-) export_0_1_0_0_0_0_1_0_0_0_0_1_0_0_0_0_1_0_0_0_0_1_0_0_0
   carbamoyl phosphate(2-) [cytosol] → carbamoyl phosphate(2-) [extracellular]

379. L-proline zwitterion export_0_1_0_0_0_0_1_0_0_0_0_1_0_0_0_0_1_0_0_0_0_1_0_0_0
   H+ [extracellular] + L-proline zwitterion [extracellular] ⇌ H+ [cytosol] + L-proline zwitterion [cytosol]

380. L-proline zwitterion transport
   L-proline zwitterion [cytosol] ⇌ L-proline zwitterion [mitochondrion]

381. riboflavin(1-) export_0_1_1_1_1_0_1_1_1_1_0_1_1_1_1_0_1_1_1_1_0_1_1_1_1
   H+ [extracellular] + riboflavin(1-) [extracellular] ⇌ H+ [cytosol] + riboflavin(1-) [cytosol]

382. L-cystathionine dizwitterion export_0_1_0_0_0_0_1_0_0_0_0_1_0_0_0_0_1_0_0_0_0_1_0_0_0
   L-cystathionine dizwitterion [extracellular] ⇌ L-cystathionine dizwitterion [cytosol]

383. Acetoacetate export_0_0_1_1_1_0_0_1_1_1_0_0_1_1_1_0_0_1_1_1_0_0_1_1_1
   acetoacetate [cytosol] ⇌ acetoacetate [extracellular]

384. NMN(-) export_0_0_1_1_0_0_0_1_1_0_0_0_1_1_0_0_0_1_1_0_0_0_1_1_0
   H+ [extracellular] + NMN(-) [extracellular] ⇌ H+ [cytosol] + NMN(-) [cytosol]

385. L-phenylalanine zwitterion export_0_0_1_0_0_0_0_1_0_0_0_0_1_0_0_0_0_1_0_0_0_0_1_0_0
   H+ [extracellular] + L-phenylalanine zwitterion [extracellular] ⇌ H+ [cytosol] + L-phenylalanine zwitterion [cytosol]

386. N-Ribosylnicotinamide export_0_0_1_1_0_0_0_1_1_0_0_0_1_1_0_0_0_1_1_0_0_0_1_1_0
   N-ribosylnicotinamide [extracellular] ⇌ N-ribosylnicotinamide [cytosol]

387. Sulfite export_0_0_1_0_0_0_0_1_0_0_0_0_1_0_0_0_0_1_0_0_0_0_1_0_0
   sulfite [cytosol] ⇌ sulfite [extracellular]

388. sarcosine zwitterion export_0_0_1_0_0_0_0_1_0_0_0_0_1_0_0_0_0_1_0_0_0_0_1_0_0
   sarcosine zwitterion [extracellular] ⇌ sarcosine zwitterion [cytosol]

389. choline phosphate(1-) export_0_0_1_1_0_0_0_1_1_0_0_0_1_1_0_0_0_1_1_0_0_0_1_1_0
   choline phosphate(1-) [cytosol] → choline phosphate(1-) [extracellular]

390. D-gluconate export_0_0_1_0_1_0_0_1_0_1_0_0_1_0_1_0_0_1_0_1_0_0_1_0_1
   D-gluconate [cytosol] + H+ [cytosol] ⇌ D-gluconate [extracellular] + H+ [extracellular]

391. alpha-D-glucosamine 6-phosphate export_0_0_1_0_0_0_0_1_0_0_0_0_1_0_0_0_0_1_0_0_0_0_1_0_0
   alpha-D-glucosamine 6-phosphate [cytosol] → alpha-D-glucosamine 6-phosphate [extracellular]

392. veratryl alcohol export_0_0_0_1_0_0_0_0_1_0_0_0_0_1_0_0_0_0_1_0_0_0_0_1_0
   veratryl alcohol [cytosol] ⇌ veratryl alcohol [extracellular]

393. veratric acid export_0_0_0_1_0_0_0_0_1_0_0_0_0_1_0_0_0_0_1_0_0_0_0_1_0
   veratric acid [cytosol] ⇌ veratric acid [extracellular]

394. L-tryptophan zwitterion export_0_0_0_1_1_0_0_0_1_1_0_0_0_1_1_0_0_0_1_1_0_0_0_1_1
   H+ [extracellular] + L-tryptophan zwitterion [extracellular] ⇌ H+ [cytosol] + L-tryptophan zwitterion [cytosol]

395. Uracil export_0_0_0_1_0_0_0_0_1_0_0_0_0_1_0_0_0_0_1_0_0_0_0_1_0
   H+ [extracellular] + Uracil [extracellular] ⇌ H+ [cytosol] + uracil [cytosol]

396. phytosphingosine(1+) export_0_0_0_0_1_0_0_0_0_1_0_0_0_0_1_0_0_0_0_1_0_0_0_0_1
   phytosphingosine(1+) [cytosol] ⇌ phytosphingosine(1+) [extracellular]

397. ATP:ADP phosphotransferase (2.7.4.6)
   ADP(3-) [cytosol] + ATP(4-) [mitochondrion] + H+ [mitochondrion] → ADP(3-) [mitochondrion] + ATP(4-) [cytosol] + H+ [mitochondrion]
   Genes: KAH1882847.1

398. ATP maintenance (3.6.1.5|3.6.3.6), EC 3.6.3.17
   ATP(4-) [cytosol] + water [cytosol] → ADP(3-) [cytosol] + H+ [extracellular] + hydrogenphosphate [cytosol]
   Genes: KAH1882842.1 or KAH1862592.1

399. hydrogenphosphate export
   ATP(4-) [cytosol] + water [cytosol] + sphingosine(1+) [cytosol] ⇌ ADP(3-) [cytosol] + H+ [cytosol] + hydrogenphosphate [cytosol] + sphingosine(1+) [extracellular]

400. L-cysteate(1-) export
   ATP(4-) [cytosol] + water [cytosol] + L-cysteate(1-) [extracellular] ⇌ ADP(3-) [cytosol] + H+ [cytosol] + L-cysteate(1-) [cytosol] + hydrogenphosphate [cytosol]

401. hydrogenphosphate export
   ATP(4-) [cytosol] + water [cytosol] + sphinganine(1+) [cytosol] ⇌ ADP(3-) [cytosol] + H+ [cytosol] + hydrogenphosphate [cytosol] + sphinganine(1+) [extracellular]

402. acyl-CoA transport to peroxisome
   ATP(4-) [cytosol] + 2 water [cytosol] + hexacosanoyl-CoA [cytosol] → ADP(3-) [cytosol] + coenzyme A(4-) [peroxisome] + 2 H+ [cytosol] + cerotate [peroxisome] + hydrogenphosphate [cytosol]

403. acyl-CoA transport to peroxisome
   ATP(4-) [cytosol] + 2 water [cytosol] + stearoyl-CoA(4-) [cytosol] → ADP(3-) [cytosol] + coenzyme A(4-) [mitochondrion] + 2 H+ [cytosol] + stearate [mitochondrion] + hydrogenphosphate [cytosol]

404. transport
   AMP(2-) [peroxisome] + ATP(4-) [cytosol] ⇌ AMP(2-) [cytosol] + ATP(4-) [peroxisome]

405. acyl-CoA transport to peroxisome
   icosanoyl-CoA(4-) [cytosol] + ATP(4-) [cytosol] + 2 water [cytosol] → ADP(3-) [cytosol] + arachidate [peroxisome] + coenzyme A(4-) [peroxisome] + 2 H+ [cytosol] + hydrogenphosphate [cytosol]

406. acyl-CoA transport to peroxisome
   ATP(4-) [cytosol] + behenoyl-CoA(4-) [cytosol] + 2 water [cytosol] → ADP(3-) [cytosol] + behenate [peroxisome] + coenzyme A(4-) [peroxisome] + 2 H+ [cytosol] + hydrogenphosphate [cytosol]

407. acyl-CoA transport to peroxisome
   ATP(4-) [cytosol] + 2 water [cytosol] + tetracosanoyl-CoA [cytosol] → ADP(3-) [cytosol] + coenzyme A(4-) [peroxisome] + 2 H+ [cytosol] + hydrogenphosphate [cytosol] + lignocerate [peroxisome]

408. acyl-CoA transport to peroxisome
   (9Z)-tetradecenoyl-CoA [cytosol] + ATP(4-) [cytosol] + 2 water [cytosol] → (9Z)-myristoleate [mitochondrion] + ADP(3-) [cytosol] + coenzyme A(4-) [mitochondrion] + 2 H+ [cytosol] + hydrogenphosphate [cytosol]

409. acyl-CoA transport to peroxisome
   (9Z,12Z,15Z)-alpha-linolenoyl-CoA [cytosol] + ATP(4-) [cytosol] + 2 water [cytosol] → (9Z,12Z,15Z)-alpha-linolenate [peroxisome] + ADP(3-) [cytosol] + coenzyme A(4-) [peroxisome] + H+ [cytosol] + hydrogenphosphate [cytosol]

410. acyl-CoA transport to peroxisome
   (10E)-heptadecenoyl-CoA [cytosol] + ATP(4-) [cytosol] + 2 water [cytosol] → (10E)-heptadecenoate [mitochondrion] + ADP(3-) [cytosol] + coenzyme A(4-) [mitochondrion] + 2 H+ [cytosol] + hydrogenphosphate [cytosol]

411. acyl-CoA transport to mitochondria
   ATP(4-) [cytosol] + 2 water [cytosol] + heptadecanoyl-CoA [cytosol] → ADP(3-) [cytosol] + coenzyme A(4-) [mitochondrion] + 2 H+ [cytosol] + heptadecanoate [mitochondrion] + hydrogenphosphate [cytosol]

412. D-Mannitol export
   H+ [extracellular] + D-mannitol [extracellular] ⇌ H+ [cytosol] + D-mannitol [cytosol]

413. D-Mannitol export
   D-mannitol [cytosol] ⇌ D-mannitol [extracellular]

Subsystem: Transport